Plant polysaccharide degradation in Bacillus cereus VDM062
Subsystem of AGORA2 Bacillus cereus VDM062, a genome-scale metabolic model of Bacillus cereus VDM062, version 2.01. It holds 6 reactions and 6 genes.

reaction | equation | compartment | EC | gene rule | PMID
ABGAFT: UDP-apiose:apigenin 7-O-beta-D-glucoside 2-O-beta-D-apiofuranosyltransferase | Apigenin 7-O-beta-D-glucoside + UDP-apiose <=> Apigenin 7-O-[beta-D-apiosyl-(1->2)-beta-D-glucoside] + H+ + UDP | cytosol | - | IKS_RS06915 | -
ARABPT: ATP:L-arabinose 1-phosphotransferase | L-arabinose + ATP <=> ADP + beta-L-Arabinose 1-phosphate | cytosol | - | IKS_RS13255 or WP_002190084.1 | -
KESTOASEe: Beta-2-1 fructan degradation, extracellular | 2 H2O + Kestose (2 fru, 1 glc inulin-type fructo-oligosaccharide) => 2 D-Fructose + D-glucose | extracellular space | 3.2.1.65 | - | -
KESTOPTASEe: Beta-2-1 fructan degradation, extracellular | 4 H2O + Kestopentaose (4 fru, 1 glc inulin-type fructo-oligosaccharide) => 4 D-Fructose + D-glucose | extracellular space | 3.2.1.65 | - | -
KESTOTTRASEe: Beta-2-1 fructan degradation, extracellular | 3 H2O + Kestotetraose (3 fru, 1 glc inulin-type fructo-oligosaccharide) => 3 D-Fructose + D-glucose | extracellular space | 3.2.1.65 | - | -
SUCR: sucrose hydrolyzing enzyme | H2O + Sucrose => D-Fructose + D-glucose | cytosol | 3.2.1.26 | WP_033733028.1 or IKS_RS09030 or WP_002167020.1 | -